RNA degradation - Pseudomonas sp. AN-1
KEGG pathway psao03018
Organism: Pseudomonas sp. AN-1 (Prokaryotes > Bacteria > other Gammaproteobacteria > Pseudomonas)
The steps and any description are KEGG's general ones. This genome's genes are matched to them by orthology.
Only part of this genome's gene assignments is listed here.
Class: Genetic Information Processing > Folding, sorting and degradation

The correct processing, quality control and turnover of cellular RNA molecules are critical to many aspects in the expression of genetic information. In eukaryotes, two major pathways of mRNA decay exist and both pathways are initiated by poly(A) shortening of the mRNA. In the 5' to 3' pathway, this is followed by decapping which then permits the 5' to 3' exonucleolytic degradation of transcripts. In the 3' to 5' pathway, the exosome, a large multisubunit complex, plays a key role. The exosome exists in archaeal cells, too. In bacteria, endoribonuclease E, a key enzyme involved in RNA decay and processing, organizes a protein complex called degradosome. RNase E or R interacts with the phosphate-dependent exoribonuclease polynucleotide phosphorylase, DEAD-box helicases, and additional factors in the RNA-degrading complex.

Genes:
  ppk1 (SK095_16010): (GenBank) polyphosphate kinase 1 [K00937; EC 2.7.4.1]
  pnp (SK095_12490): (GenBank) polyribonucleotide nucleotidyltransferase [K00962; EC 2.7.7.8]
  SK095_12440: polynucleotide adenylyltransferase PcnB [K00970; EC 2.7.7.19]
  eno (SK095_00235): (GenBank) phosphopyruvate hydratase [K01689; EC 4.2.1.11]
  rho (SK095_16025): transcription termination factor Rho [K03628]
  recQ (SK095_00560): (GenBank) DNA helicase RecQ [K03654; EC 5.6.2.4]
  SK095_07535: RecQ family ATP-dependent DNA helicase [K03654; EC 5.6.2.4]
  rhlB (SK095_11450): (GenBank) ATP-dependent RNA helicase RhlB [K03732; EC 5.6.2.7]
  dnaK (SK095_12600): molecular chaperone DnaK [K04043]
  groL (SK095_16920): (GenBank) chaperonin GroEL [K04077; EC 5.6.1.7]
  groL (SK095_19765): (GenBank) chaperonin GroEL [K04077; EC 5.6.1.7]
  rne (SK095_00975): (GenBank) ribonuclease E [K08300; EC 3.1.26.12]
  SK095_11550: DEAD\/DEAH box helicase [K11927; EC 5.6.2.7]
  SK095_13335: DEAD\/DEAH box helicase [K11927; EC 5.6.2.7]
  rnr (SK095_11800): (GenBank) ribonuclease R [K12573; EC 3.1.13.1]
  ppk2 (SK095_02580): (GenBank) polyphosphate kinase 2 [K22468; EC 2.7.4.34]
  ppk2 (SK095_16945): (GenBank) polyphosphate kinase 2 [K22468; EC 2.7.4.34]
